One subsystem of ecoli_k12-draft (kshitijtandon/fisabio-gapseq-workshop), a genome-scale metabolic model of an organism or community that the file does not name: 10 reactions and 10 genes.

1. glutamate racemase, EC 5.1.1.3
   L-Glutamate <=> D-Glutamate  (cytosol)
   Genes: NP_417317.1 or NP_418402.2

2. UDP-N-acetylmuramoyl-L-alanine:D-glutamate ligase(ADP-forming), EC 6.3.2.9
   ATP + D-Glutamate + UDP-N-acetylmuramoyl-L-alanine => Phosphate + H+ + ADP + UDP-N-acetylmuramoyl-L-alanyl-D-glutamate  (cytosol)
   Genes: NP_414630.1

3. UDP-N-acetylmuramoyl-L-alanyl-D-glutamate:L-lysine gamma-ligase (ADP-forming), EC 6.3.2.7
   ATP + L-Lysine + UDP-N-acetylmuramoyl-L-alanyl-D-glutamate => Phosphate + H+ + ADP + UDP-N-acetylmuramoyl-L-alanyl-D-glutamyl-L-lysine  (cytosol)
   Genes: NP_414627.1

4. UDP-N-acetylmuramoyl-L-alanyl-D-glutamyl-L-lysine:alanyl-D-alanine ligase (ADP-forming), EC 6.3.2.10
   ATP + Ala-Ala + UDP-N-acetylmuramoyl-L-alanyl-D-glutamyl-L-lysine => Phosphate + H+ + ADP + UDP-N-acetylmuramoyl-L-alanyl-D-glutamyl-L-lysyl-D-alanyl-D-alanine  (cytosol)
   Genes: NP_414628.1

5. Phosphoenolpyruvate:UDP-N-acetyl-D-glucosamine 1-carboxyvinyl-transferase, EC 2.5.1.7
   Phosphoenolpyruvate + UDP-N-acetylglucosamine => Phosphate + UDP-N-acetylglucosamine enolpyruvate  (cytosol)
   Genes: NP_417656.1

6. UDP-N-acetylmuramate:NADP+ oxidoreductase, EC 1.3.1.98, 1.1.1.158
   H+ + NADH + UDP-N-acetylglucosamine enolpyruvate => NAD + UDP-MurNAc  (cytosol)
   Genes: NP_418403.1

7. UDP-N-acetylmuramate:L-alanine ligase (ADP-forming), EC 6.3.2.8
   ATP + L-Alanine + UDP-MurNAc => Phosphate + H+ + ADP + UDP-N-acetylmuramoyl-L-alanine  (cytosol)
   Genes: NP_414633.1

8. UDP-N-acetylmuramate:NADP+ oxidoreductase, EC 1.3.1.98, 1.1.1.158
   H+ + NADPH + UDP-N-acetylglucosamine enolpyruvate => NADP + UDP-MurNAc  (cytosol)
   Genes: NP_418403.1

9. D-AlanineD-Alanine ligase (ADP-forming), EC 6.3.2.4
   ATP + 2 D-Alanine => Phosphate + H+ + ADP + Ala-Ala  (cytosol)
   Genes: NP_414634.1 or NP_414915.1

10. UDP-N-acetylmuramoyl-L-alanyl-D-glutamyl-meso-2,6-diaminoheptanedioate:D-alanyl-D-alanine ligase(ADP-forming), EC 6.3.2.10
   ATP + Ala-Ala + UDP-N-acetylmuramoyl-L-alanyl-D-gamma-glutamyl-meso-2-6-diaminopimelate => Phosphate + H+ + ADP + UDP-N-acetylmuramoyl-L-alanyl-D-glutamyl-6-carboxy-L-lysyl-D-alanyl- D-alanine  (cytosol)
   Genes: NP_414628.1

Genes: NP_417317.1, NP_418402.2, NP_417656.1, NP_414634.1, NP_414915.1, NP_414630.1, NP_414627.1, NP_418403.1, NP_414633.1, NP_414628.1

Subsystem: UDP-N-acetylmuramoyl-pentapeptide biosynthesis II (lysine-containing)